Pathway: Ascorbate and aldarate metabolism - Bacillus velezensis UCMB5036
KEGG pathway baml00053
Organism: Bacillus velezensis UCMB5036 (Prokaryotes > Bacteria > Bacilli > Bacillus)
Derived from the reference map by orthology, which does not show that the pathway is active here.
Class: Metabolism > Carbohydrate metabolism

Reactions
- UDP-glucose => UDP-glucuronate. UDP-glucose + H2O + 2 NAD+ <=> UDP-glucuronate + 2 NADH + 2 H+ (R00286, EC 1.1.1.22). Catalysed by UDPglucose 6-dehydrogenase: tuaD (BAM5036_3195), ywqF (BAM5036_3271).
- L-Ribulose 5-phosphate <=> D-Xylulose 5-phosphate (R05850, EC 5.1.3.4). Catalysed by L-ribulose-5-phosphate 4-epimerase: araD (BAM5036_2524).
- D-Glucuronolactone <=> D-Glucarate. D-Glucuronolactone + NAD+ + 2 H2O <=> D-Glucarate + NADH + H+ (R02957, EC 1.2.1.3). Catalysed by aldehyde dehydrogenase (NAD+): ywdH (BAM5036_2603), aldX (BAM5036_3609), dhaS (BAM5036_1837).
- 2,5-Dioxopentanoate <=> 2-Oxoglutarate. 2,5-Dioxopentanoate + NADP+ + H2O <=> 2-Oxoglutarate + NADPH + H+ (R00264, EC 1.2.1.3). Catalysed by aldehyde dehydrogenase (NAD+): ywdH, aldX, dhaS.
